Lactobacillus reuteri strain 107k (Tjmoutinho/Lactobacillus): Fatty acid elongation
Organism: Limosilactobacillus reuteri
13 reactions and 2 genes.
The model file names no subsystems; reactions are grouped by the subsystem or pathway that their identifiers have in BiGG, VMH, KEGG or MetaCyc, so a group may be only a fragment of its pathway.

reaction | equation | compartment | EC | gene rule | PMID
rxn03239_c: (S)-3-Hydroxyhexadecanoyl-CoA:NAD+ oxidoreductase | NAD + (S)-3-Hydroxyhexadecanoyl-CoA <=> NADH + H+ + 3-Oxopalmitoyl-CoA | cytosol | 1.1.1.211, 1.1.1.35 | 1598_._330_._peg_._230 or 1598_._330_._peg_._230 | -
rxn02804_c: myristoyl-CoA:acetylCoA C-myristoyltransferase | Acetyl-CoA + Myristoyl-CoA <=> CoA + 3-Oxopalmitoyl-CoA | cytosol | 2.3.1.155, 2.3.1.16 | 1598_._330_._peg_._654 | -
rxn03248_c: Hexanoyl-CoA:acetyl-CoA C-acyltransferase | Acetyl-CoA + Hexanoyl-CoA <=> CoA + 3-Oxooctanoyl-CoA | cytosol | 2.3.1.16 | 1598_._330_._peg_._654 | -
rxn03246_c: (S)-Hydroxyoctanoyl-CoA:NAD+ oxidoreductase | NAD + (S)-Hydroxyoctanoyl-CoA <=> NADH + H+ + 3-Oxooctanoyl-CoA | cytosol | 1.1.1.211, 1.1.1.35 | 1598_._330_._peg_._230 or 1598_._330_._peg_._230 | -
rxn06777_c: (S)-3-Hydroxytetradecanoyl-CoA:NAD+ oxidoreductase | NAD + (S)-3-Hydroxytetradecanoyl-CoA <=> NADH + H+ + 3-Oxotetradecanoyl-CoA | cytosol | 1.1.1.211, 1.1.1.35 | 1598_._330_._peg_._230 or 1598_._330_._peg_._230 | -
rxn06510_c: Lauroyl-CoA:acetyl-CoA C-acyltransferase | Acetyl-CoA + Lauroyl-CoA <=> CoA + 3-Oxotetradecanoyl-CoA | cytosol | 2.3.1.16 | 1598_._330_._peg_._654 | -
rxn03244_c: (S)-Hydroxydecanoyl-CoA:NAD+ oxidoreductase | NAD + (S)-Hydroxydecanoyl-CoA <=> NADH + H+ + 3-Oxodecanoyl-CoA | cytosol | 1.1.1.211, 1.1.1.35 | 1598_._330_._peg_._230 or 1598_._330_._peg_._230 | -
rxn02680_c: Octanoyl-CoA:acetyl-CoA C-acyltransferase | Acetyl-CoA + Octanoyl-CoA <=> CoA + 3-Oxodecanoyl-CoA | cytosol | 2.3.1.16 | 1598_._330_._peg_._654 | -
rxn03243_c: Decanoyl-CoA:acetyl-CoA C-acyltransferase | Acetyl-CoA + Decanoyl-CoA <=> CoA + 3-Oxododecanoyl-CoA | cytosol | 2.3.1.16 | 1598_._330_._peg_._654 | -
rxn03242_c: (S)-3-Hydroxydodecanoyl-CoA:NAD+ oxidoreductase | NAD + (S)-3-Hydroxydodecanoyl-CoA <=> NADH + H+ + 3-Oxododecanoyl-CoA | cytosol | 1.1.1.211, 1.1.1.35 | 1598_._330_._peg_._230 or 1598_._330_._peg_._230 | -
rxn06037_c: (3S)-3-Hydroxyacyl-CoA:NAD+ oxidoreductase | NAD + (S)-3-Hydroxyacyl-CoA <=> NADH + H+ + 3-Oxoacyl-CoA | cytosol | 1.1.1.-, 1.1.1.211, 1.1.1.35 | 1598_._330_._peg_._230 | -
rxn03249_c: (S)-Hydroxyhexanoyl-CoA:NAD+ oxidoreductase | NAD + (S)-Hydroxyhexanoyl-CoA <=> NADH + H+ + 3-Oxohexanoyl-CoA | cytosol | 1.1.1.211, 1.1.1.35 | 1598_._330_._peg_._230 or 1598_._330_._peg_._230 | -
rxn00874_c: butanoyl-CoA:acetyl-CoA C-butanoyltransferase | Acetyl-CoA + Butyryl-CoA <=> CoA + 3-Oxohexanoyl-CoA | cytosol | 2.3.1.16, 2.3.1.9 | 1598_._330_._peg_._654 or 1598_._330_._peg_._654 | -